One subsystem of Prokaryote_Universal (emmamglass/reconstructor), a genome-scale metabolic model of an organism or community that the file does not name: 10 reactions.
The model file names no subsystems; reactions are grouped by the subsystem or pathway that their identifiers have in BiGG, VMH, KEGG or MetaCyc, so a group may be only a fragment of its pathway.

1. rxn41420_c
   N-[(3R)-8-[(2E)-but-2-enoyl]-6-[(2E)-5,6-dihydropyridin-2(1H)-ylidene]-2-oxo-3,4-dihydro-2H,6H-1,5-oxathiocin-3-yl]acetamide -> H+ + N-[(3R)-8-[(2E)-but-2-enoyl]-6-(5,6-dihydropyridin-2-yl)-2-oxo-4,8-dihydro-3H-1,5-oxathiocin-3-yl]acetamide  (cytosol)

2. rxn41585_c, EC 2.6.1.ae
   Pyruvate + (2E,5S,6E,8E,10E)-1-aminododeca-2,6,8,10-tetraen-5-ol <-> L-Alanine + (2E,5S,6E,8E,10E)-5-hydroxydodeca-2,6,8,10-tetraenal  (cytosol)

3. rxn44792_c, EC 2.3.1.ci
   NADH + 5 NADPH + 12 H+ + 6 Malonyl-CoA <-> 4 H2O + NAD + 5 NADP + 6 CoA + 6 CO2 + (2E,5S,6E,8E,10E)-5-hydroxydodeca-2,6,8,10-tetraenal  (cytosol)

4. rxn43811_c
   (2E,5S,6E,8E,10E)-1-aminododeca-2,6,8,10-tetraen-5-ol <-> (3Z,5S,6E,8E,10E)-1-aminododeca-3,6,8,10-tetraen-5-ol  (cytosol)

5. rxn43047_c
   O2 + FADH2 + (3Z,5S,6E,8E,10E)-1-aminododeca-3,6,8,10-tetraen-5-ol -> H2O + FAD + (1E,3S,4Z)-7-amino-1-{3-[(1E)-prop-1-en-1-yl]oxiran-2-yl}hepta-1,4-dien-3-ol  (cytosol)

6. rxn45591_c
   O2 + FADH2 + (1E,3S,4Z)-7-amino-1-{3-[(1E)-prop-1-en-1-yl]oxiran-2-yl}hepta-1,4-dien-3-ol -> H2O + FAD + (1S,2Z)-5-amino-1-(3-{3-[(1E)-prop-1-en-1-yl]oxiran-2-yl}oxiran-2-yl)pent-2-en-1-ol  (cytosol)

7. rxn47057_c
   FAD + (1S,2Z)-5-amino-1-(3-{3-[(1E)-prop-1-en-1-yl]oxiran-2-yl}oxiran-2-yl)pent-2-en-1-ol <-> FADH2 + 2-(3-{3-[(1E)-prop-1-en-1-yl]oxiran-2-yl}oxiran-2-yl)-5,6-dihydro-1H-pyridin-2-ol  (cytosol)

8. rxn41164_c
   2-(3-{3-[(1E)-prop-1-en-1-yl]oxiran-2-yl}oxiran-2-yl)-5,6-dihydro-1H-pyridin-2-ol -> H2O + H+ + 2-(3-{3-[(1E)-prop-1-en-1-yl]oxiran-2-yl}oxiran-2-yl)-5,6-dihydropyridine  (cytosol)

9. rxn44474_c
   Acetylcysteine + 2-(3-{3-[(1E)-prop-1-en-1-yl]oxiran-2-yl}oxiran-2-yl)-5,6-dihydropyridine <-> (2R)-3-{[1-(5,6-dihydropyridin-2-yl)-2-hydroxy-2-{3-[(1E)-prop-1-en-1-yl]oxiran-2-yl}ethyl]sulfanyl}-2-acetamidopropanoate  (cytosol)

10. rxn46466_c
   H+ + (2R)-3-{[1-(5,6-dihydropyridin-2-yl)-2-hydroxy-2-{3-[(1E)-prop-1-en-1-yl]oxiran-2-yl}ethyl]sulfanyl}-2-acetamidopropanoate <-> N-[(3R)-6-(5,6-dihydropyridin-2-yl)-7-hydroxy-8-[(2E)-1-hydroxybut-2-en-1-yl]-2-oxo-1,5-oxathiocan-3-yl]acetamide  (cytosol)

Subsystem: coelimycin P1 biosynthesis